A KEGG organism pathway
Organism: Staphylococcus aureus subsp. aureus ECT-R 2 (MSSA) (Prokaryotes > Bacteria > Bacilli > Staphylococcus)
Genes are placed on KEGG's reference pathway by orthology. The organism may not use every step.

[Reactions]
  Anthraniloyl-CoA => 2-Methylquinolin-4-ol. Anthraniloyl-CoA + 2 Malonyl-CoA <=> 2-Methylquinolin-4-ol + 3 CO2 + 3 CoA (R12049, EC 2.3.1.-). Catalysed by acyl carrier protein: acpP (ECTR2_1088).
  O-Phospho-L-serine => N-[(2S)-2-Amino-2-carboxyethyl]-L-glutamate. O-Phospho-L-serine + L-Glutamate <=> N-[(2S)-2-Amino-2-carboxyethyl]-L-glutamate + Orthophosphate (R11705, EC 2.5.1.140). Catalysed by N-(2-amino-2-carboxyethyl)-L-glutamate synthase: ECTR2_72.
  N-[(2S)-2-Amino-2-carboxyethyl]-L-glutamate => L-2,3-Diaminopropanoate. N-[(2S)-2-Amino-2-carboxyethyl]-L-glutamate + NAD+ + H2O <=> 2-Oxoglutarate + L-2,3-Diaminopropanoate + NADH + H+ (R11655, EC 1.5.1.51). Catalysed by N-[(2S)-2-amino-2-carboxyethyl]-L-glutamate dehydrogenase: ECTR2_73.

The pathway described above: Biosynthesis of various antibiotics - Staphylococcus aureus subsp. aureus ECT-R 2 (MSSA)
KEGG pathway suc00998
Class: Metabolism > Biosynthesis of other secondary metabolites
